One subsystem of Model Exported from COBRA Toolbox (emilpaulitz/PCM), a genome-scale metabolic model of an organism or community that the file does not name: 6 reactions and 4 genes.

- alpha-Ketoglutarate, 2-Oxoglutarate + Glutamine + 2 H+, proton + 2 Reduced ferredoxin + 0.30047 prot_G00590 → 2 Glutamate + 2 Oxidized ferredoxin in the chloroplast. L-glutamate:ferredoxin oxidoreductase (transaminating) (EC 1.4.7.1), encoded by ATAre_6_2G39970.
- alpha-Ketoglutarate, 2-Oxoglutarate + Glutamine + 2 H+, proton + 2 Reduced ferredoxin + 0.298901 prot_G01358 → 2 Glutamate + 2 Oxidized ferredoxin in the chloroplast. L-glutamate:ferredoxin oxidoreductase (transaminating) (EC 1.4.7.1), encoded by ATAre_6_5G13010.
- alpha-Ketoglutarate, 2-Oxoglutarate + Glutamine + 2 H+, proton + 2 Reduced ferredoxin + 0.409446 prot_G01395 → 2 Glutamate + 2 Oxidized ferredoxin in the chloroplast. L-glutamate:ferredoxin oxidoreductase (transaminating) (EC 1.4.7.1), encoded by ATAre_6_5G51700.
- H2O, water + [FA0705] CoA 2:0 [Acetyl coenzyme A] + Oxaloacetate + 0.44804 prot_standard → H+, proton + Citrate + CoA in the chloroplast. acetyl-CoA:oxaloacetate C-acetyltransferase (thioester-hydrolysing) (EC 2.3.3.1, 2.3.3.3, 2.3.3.5, 2.3.3.16), no gene assigned.
- Citrate + 4.7337 prot_G00498 → H2O, water + cis-Aconitate in the chloroplast. citrate hydro-lyase (cis-aconitate-forming) (EC 4.2.1.3), encoded by ATAre_6_2G13640.
- H2O, water + cis-Aconitate + 4.82473 prot_G00498 → Citrate in the chloroplast. citrate hydro-lyase (cis-aconitate-forming) (reversible) (EC 4.2.1.3), encoded by ATAre_6_2G13640.

Subsystem: MetaCyc:nitrogen remobilization from senescing leaves